Purine synthesis in Salmonella enterica subsp enterica serovar Enteritidis str 648904 3 6
Subsystem of AGORA2 Salmonella enterica subsp enterica serovar Enteritidis str 648904 3 6, a genome-scale metabolic model of Salmonella enterica subsp enterica serovar Enteritidis str 648904 3 6, version 2.01. It holds 13 reactions and 14 genes.

- N6-(1,2-Dicarboxyethyl)-AMP ⇌ AMP + Fumarate in the cytosol. adenylsuccinate lyase (EC 4.3.2.2), encoded by (SEEE0436_RS26430 or WP_000423759.1) or (SEEE0436_RS26430 or WP_000423759.1).
- (S)-2-[5-Amino-1-(5-phospho-D-ribosyl)imidazole-4-carboxamido]succinate ⇌ 5-Amino-1-(5-Phospho-D-ribosyl)imidazole-4-carboxamide + Fumarate in the cytosol. adenylosuccinate lyase (EC 4.3.2.2), encoded by (WP_000423759.1 or SEEE0436_RS26430) or (SEEE0436_RS26430 or WP_000423759.1).
- 10-Formyltetrahydrofolate + 5-Amino-1-(5-Phospho-D-ribosyl)imidazole-4-carboxamide ⇌ 5-Formamido-1-(5-phospho-D-ribosyl)imidazole-4-carboxamide + 5,6,7,8-Tetrahydrofolate in the cytosol. Phosphoribosylaminoimidazolecarboxamide Formyltransferase (EC 2.1.2.3), encoded by 984227.3.2128_12.peg.
- Water + IMP ⇌ 5-Formamido-1-(5-phospho-D-ribosyl)imidazole-4-carboxamide in the cytosol. IMP Cyclohydrolase (EC 2.1.2.3, 3.5.4.10), encoded by 984227.3.2128_12.peg.
- L-glutamine + Water + 5-Phospho-alpha-D-ribose 1-diphosphate → L-glutamate + Diphosphate + 5-Phospho-beta-D-ribosylamine in the cytosol. Glutamine Phosphoribosyldiphosphate Amidotransferase (EC 2.4.2.14), encoded by 984227.3.2959.peg.
- ATP + Glycine + 5-Phospho-beta-D-ribosylamine → ADP + N1-(5-Phospho-D-ribosyl)glycinamide + proton + hydrogenphosphate in the cytosol. phosphoribosylglycinamide synthetase (EC 6.3.4.13), encoded by 984227.3.2127.peg.
- 10-Formyltetrahydrofolate + N1-(5-Phospho-D-ribosyl)glycinamide → N2-Formyl-N1-(5-phospho-D-ribosyl)glycinamide + proton + 5,6,7,8-Tetrahydrofolate in the cytosol. phosphoribosylglycinamide formyltransferase, irreversible (EC 2.1.2.2), encoded by 984227.3.1790_4.peg or 984227.3.4404_3.peg.
- ATP + N2-Formyl-N1-(5-phospho-D-ribosyl)glycinamide + L-glutamine + Water → ADP + 2-(Formamido)-N1-(5-phospho-D-ribosyl)acetamidine + L-glutamate + proton + hydrogenphosphate in the cytosol. Phosphoribosylformylglycinamidine Synthase (EC 6.3.5.3), encoded by 984227.3.311_5_6.peg or 984227.3.311_5_6.peg.
- ATP + 2-(Formamido)-N1-(5-phospho-D-ribosyl)acetamidine → ADP + 5-amino-1-(5-phospho-D-ribosyl)imidazole + 2 proton + hydrogenphosphate in the cytosol. phosphoribosylaminoimidazole synthase (EC 6.3.3.1), encoded by 984227.3.4405_8.peg.
- 5-amino-1-(5-phospho-D-ribosyl)imidazole + ATP + Bicarbonate → 5-amino-1-(5-phospho-D-ribosyl)imidazole-4-carboxylate + ADP + proton + hydrogenphosphate in the cytosol. Phosphoribosylaminoimidazole carboxylase (EC 4.1.1.21), encoded by 984227.3.1822_15.peg.
- 5-amino-1-(5-phospho-D-ribosyl)imidazole-4-carboxylate + L-aspartate + ATP → (S)-2-[5-Amino-1-(5-phospho-D-ribosyl)imidazole-4-carboxamido]succinate + ADP + proton + hydrogenphosphate in the cytosol. phosphoribosylaminoimidazolesuccinocarboxamide synthase (EC 6.3.2.6), encoded by 984227.3.112_10.peg.
- ATP + Formate + N1-(5-Phospho-D-ribosyl)glycinamide → ADP + N2-Formyl-N1-(5-phospho-D-ribosyl)glycinamide + proton + hydrogenphosphate in the cytosol. GAR transformylase-T (EC 2.1.2.-), encoded by SEEE0436_RS33985 or WP_000173418.1.
- ATP + Inosine → ADP + proton + IMP in the cytosol. Insosine Kinase (EC 2.7.1.73), encoded by SEEE0436_RS29495.

Genes: SEEE0436_RS26430, WP_000423759.1, 984227.3.2128_12.peg, 984227.3.1822_15.peg, 984227.3.1790_4.peg, 984227.3.4404_3.peg, SEEE0436_RS33985, WP_000173418.1, 984227.3.2959.peg, SEEE0436_RS29495, 984227.3.2127.peg, 984227.3.4405_8.peg, 984227.3.112_10.peg, 984227.3.311_5_6.peg